One subsystem of Gut microbiome atlas model msp_0493, a genome-scale metabolic model of [Eubacterium] sp. CAG:603 & sp.  2789STDY5608818 (metagenomic species pangenome msp_0493): 15 reactions.
The model file names no subsystems; reactions are grouped by the subsystem or pathway that their identifiers have in BiGG, VMH, KEGG or MetaCyc, so a group may be only a fragment of its pathway.

- NADP + Isocitrate => NADPH + CO2 + 2-Oxoglutarate in the cytosol. Isocitrate:NADP+ oxidoreductase (decarboxylating) (EC 1.1.1.42), no gene assigned.
- S-Adenosylmethioninamine + Cadaverine => H+ + 5-Methylthioadenosine + Aminopropylcadaverine in the cytosol. S-adenosylmethioninamine:cadaverine 3-aminopropyltransferase (EC 2.5.1.16), no gene assigned.
- ATP + GSH + Aminopropylcadaverine => ADP + Phosphate + H+ + Glutathionylaminopropylcadaverine in the cytosol. glutathione:aminopropylcadaverine ligase (ADP-forming) (EC 6.3.1.9), no gene assigned.
- H2O + Homotrypanothione <=> GSH + Glutathionylaminopropylcadaverine in the cytosol. glutathione:glutathionylaminopropylcadaverine amidase (EC 3.5.1.-), no gene assigned.
- H2O + GSH <=> L-Glutamate + Cys-Gly in the cytosol. glutathione hydralase (periplasmic) (EC 2.3.2.2, 3.4.11.4), no gene assigned.
- H2O + Cys-Gly <=> Glycine + L-Cysteine in the cytosol. membrane alanyl aminopeptidase (EC 3.4.11.2, 3.4.11.1, 3.4.11.23, 3.4.13.3), no gene assigned.
- ATP + GSH + Spermidine => ADP + Phosphate + H+ + Glutathionylspermidine in the cytosol. gamma-L-Glutamyl-L-cysteinyl-glycine:spermidine ligase (ADP-forming) (EC 6.3.1.8, 6.3.1.9), no gene assigned.
- H2O + Glutathionylspermidine <=> GSH + Spermidine in the cytosol. gamma-L-Glutamyl-L-cysteinyl-glycine:spermidine amidase (EC 3.5.1.-, 3.5.1.78), no gene assigned.
- ATP + GSH + Glutathionylspermidine => ADP + Phosphate + H+ + TSH in the cytosol. Glutathionylspermidine:glutathione ligase (ADP-forming) (EC 6.3.1.9), no gene assigned.
- H2O + TSH <=> GSH + Glutathionylspermidine in the cytosol. glutathione:glutathionylspermidine amidase (EC 3.5.1.-), no gene assigned.
- ATP + GSH + Spermine => ADP + Phosphate + H+ + Glutathionylspermine in the cytosol. glutathione:spermine ligase (ADP-forming) (EC 6.3.1.9), no gene assigned.
- ATP + GSH + Glutathionylspermine => ADP + Phosphate + H+ + Bis(glutathionyl)spermine in the cytosol. glutathione:glutathionylspermine ligase (ADP-forming) (EC 6.3.1.9), no gene assigned.
- ATP + GSH + Glutathionylaminopropylcadaverine => ADP + Phosphate + H+ + Homotrypanothione in the cytosol. glutathione:glutathionylaminopropylcadaverine ligase (ADP-forming) (EC 6.3.1.9), no gene assigned.
- TSH + Ribonucleoside diphosphate => H2O + TSST + 2'-Deoxyribonucleoside diphosphate in the cytosol. 2'-deoxyribonucleoside-diphosphate:trypanothione-disulfide (EC 1.17.4.1), no gene assigned.
- H2O + 2'-Deoxyribonucleoside diphosphate + Tryparedoxin disulfide => 2 H+ + Ribonucleoside diphosphate + Tryparedoxin in the cytosol. 2'-deoxyribonucleoside-diphosphate:tryparedoxin-disulfide (EC 1.17.4.1), no gene assigned.

Subsystem: Glutathione metabolism